One subsystem of The Consensus Genome-Scale Metabolic Model of Yeast (hongzhonglu/digital_cell_course), a genome-scale metabolic model of Saccharomyces cerevisiae S288C: 6 reactions and 9 genes.

1. glucosamine-6-phosphate deaminase
   alpha-D-glucosamine 6-phosphate + H2O -> ammonium + D-fructose 6-phosphate  (cytoplasm)
   Evidence: PMID 369615

2. UDP-N-acetylglucosamine diphosphorylase, EC 2.7.7.23
   H+ + N-acetyl-alpha-D-glucosamine 1-phosphate + UTP <-> diphosphate + UDP-N-acetyl-alpha-D-glucosamine  (cytoplasm)
   Genes: QRI1 [YDL103C]
   Evidence: PMID 16408321

3. chitin synthase, EC 2.4.1.16
   UDP-N-acetyl-alpha-D-glucosamine -> chitin + H+ + UDP  (cytoplasm)
   Genes: CHS3 [YBR023C] or CHS2 [YBR038W] or CHS1 [YNL192W]
   Evidence: PMID 16408321

4. [1,4-(N-Acetyl-beta-D-glucosaminyl)]n glycanohydrolase, EC 3.2.1.14
   chitin + H2O <-> N-Acetyl-D-glucosamine  (cytoplasm)
   Genes: CTS2 [YDR371W] or CTS1 [YLR286C]
   Note: added after new annotation (PR #142)

5. NADH:ferricytochrome-b5 oxidoreductase, EC 1.6.2.2
   NADH + 2 Ferricytochrome b5 <-> H+ + NAD + 2 Ferrocytochrome b5  (endoplasmic reticulum membrane)
   Genes: CBR1 [YIL043C] or PGA3 [YML125C]
   Note: added after new annotation (PR #142)

6. NADH-cytochrome b5 reductase 1 (EC 1.6.2.2) (Microsomal cytochrome b reductase) (P35)
   NADH + 2 Ferricytochrome b5 <-> H+ + NAD + 2 Ferrocytochrome b5  (mitochondrion)
   Genes: CBR1 [YIL043C] or MCR1 [YKL150W] or PGA3 [YML125C]
   Note: added after new annotation (PR #142)

Genes: CHS3, CHS2, CHS1, QRI1, CBR1, PGA3, MCR1, CTS2, CTS1

Subsystem: Amino sugar and nucleotide sugar metabolism